A KEGG organism pathway
Organism: Salegentibacter mishustinae (Prokaryotes > Bacteria > Bacteroidota > Salegentibacter) (part 2 of 2)
Projected from a reference pathway through KEGG orthologs, so not all of it need apply to this organism.

[Further reactions]
  Nitrous oxide <=> Nitrogen. Nitrogen + 2 Ferricytochrome c + H2O <=> Nitrous oxide + 2 Ferrocytochrome c + 2 H+ (R02804, EC 1.7.2.4). Catalysed by nitrous-oxide reductase: nosZ (LDL76_09690).
  Acetaldehyde <=> Acetate. Acetaldehyde + NAD+ + H2O <=> Acetate + NADH + H+ (R00710, EC 1.2.1.3). Catalysed by aldehyde dehydrogenase (NAD+): LDL76_00215.
  Acetaldehyde <=> Acetate. Acetaldehyde + NADP+ + H2O <=> Acetate + NADPH + H+ (R00711, EC 1.2.1.-). Catalysed by aldehyde dehydrogenase: LDL76_08240.
  Glycolate <=> Glyoxylate. Glycolate + NADP+ <=> Glyoxylate + NADPH + H+ (R00465, EC 1.1.1.79). Catalysed by glyoxylate/hydroxypyruvate reductase: LDL76_08280.
  Fumarate + Acetoacetate <=> 4-Fumarylacetoacetate. Acetoacetate + Fumarate <=> 4-Fumarylacetoacetate + H2O (R01364, EC 3.7.1.2). Catalysed by fumarylacetoacetase: fahA (LDL76_10900).
  Pyruvate <=> Phosphoenolpyruvate. ATP + Pyruvate <=> ADP + Phosphoenolpyruvate (R00200, EC 2.7.1.40). Catalysed by pyruvate kinase: pyk (LDL76_04805).
  Pyruvate <=> Acetyl-CoA. Pyruvate + CoA + NAD+ <=> Acetyl-CoA + CO2 + NADH + H+ (R00209, EC 1.2.1.104). Catalysed by pyruvate dehydrogenase E1 component subunit alpha: pdhA (LDL76_02790); pyruvate dehydrogenase E1 component subunit beta: LDL76_08180; pyruvate dehydrogenase E1 component: aceE (LDL76_04510); dihydrolipoyl dehydrogenase: lpdA (LDL76_04500), lpdA (LDL76_07675), lpdA (LDL76_11535), lpdA (LDL76_11870); pyruvate dehydrogenase E2 component (dihydrolipoyllysine-residue acetyltransferase): LDL76_02785, LDL76_04505.
  Succinate semialdehyde <=> Succinate. Succinate semialdehyde + NAD+ + H2O <=> Succinate + NADH + H+ (R00713, EC 1.2.1.16). Catalysed by succinate-semialdehyde dehydrogenase / glutarate-semialdehyde dehydrogenase: LDL76_10850, LDL76_14355.
  Succinate semialdehyde <=> Succinate. Succinate semialdehyde + NADP+ + H2O <=> Succinate + NADPH + H+ (R00714, EC 1.2.1.16, 1.2.1.79). Catalysed by succinate-semialdehyde dehydrogenase / glutarate-semialdehyde dehydrogenase: LDL76_10850, LDL76_14355.
  (S)-3-Hydroxybutanoyl-CoA <=> Acetoacetyl-CoA. (S)-3-Hydroxybutanoyl-CoA + NADP+ <=> Acetoacetyl-CoA + NADPH + H+ (R01976, EC 1.1.1.157). Catalysed by 3-hydroxybutyryl-CoA dehydrogenase: LDL76_11355.
  L-Glutamate <=> L-Glutamine. 2 L-Glutamate + NADP+ <=> L-Glutamine + 2-Oxoglutarate + NADPH + H+ (R00114, EC 1.4.1.13). Catalysed by glutamate synthase (NADPH) large chain: gltB; glutamate synthase (NADPH) small chain: LDL76_02095.
  L-Glutamate <=> 2-Oxoglutarate. L-Glutamate + NAD+ + H2O <=> 2-Oxoglutarate + Ammonia + NADH + H+ (R00243, EC 1.4.1.3). Catalysed by glutamate dehydrogenase (NAD(P)+): LDL76_00840.
  2-Oxoglutarate <=> Succinyl-CoA. 2-Oxoglutarate + CoA + NAD+ <=> Succinyl-CoA + CO2 + NADH + H+ (R08549, EC 1.2.1.105). Catalysed by 2-oxoglutarate dehydrogenase E1 component: LDL76_06575; dihydrolipoyl dehydrogenase: lpdA; 2-oxoglutarate dehydrogenase E2 component (dihydrolipoamide succinyltransferase): odhB (LDL76_06580), LDL76_10980.
  L-Glutamate <=> L-Glutamyl-tRNA(Glu). tRNA(Glu) + L-Glutamate + ATP <=> L-Glutamyl-tRNA(Glu) + Diphosphate + AMP (R05578, EC 6.1.1.17). Catalysed by glutamyl-tRNA synthetase: gltX (LDL76_05105).
  L-Glutamyl-tRNA(Glu) <=> (S)-4-Amino-5-oxopentanoate. L-Glutamyl-tRNA(Glu) + NADPH + H+ <=> (S)-4-Amino-5-oxopentanoate + tRNA(Glu) + NADP+ (R04109, EC 1.2.1.70). Catalysed by glutamyl-tRNA reductase: hemA (LDL76_05760).
  (S)-4-Amino-5-oxopentanoate <=> 5-Aminolevulinate. 5-Aminolevulinate <=> (S)-4-Amino-5-oxopentanoate (R02272, EC 5.4.3.8). Catalysed by glutamate-1-semialdehyde 2,1-aminomutase: hemL (LDL76_07540).
  5-Aminolevulinate <=> Porphobilinogen. 2 5-Aminolevulinate <=> Porphobilinogen + 2 H2O (R00036, EC 4.2.1.24). Catalysed by porphobilinogen synthase: hemB (LDL76_05725).
  Porphobilinogen <=> Hydroxymethylbilane. 4 Porphobilinogen + H2O <=> Hydroxymethylbilane + 4 Ammonia (R00084, EC 2.5.1.61). Catalysed by hydroxymethylbilane synthase: hemC (LDL76_05755).
  Hydroxymethylbilane <=> Uroporphyrinogen III. Hydroxymethylbilane <=> Uroporphyrinogen III + H2O (R03165, EC 4.2.1.75). Catalysed by uroporphyrinogen-III synthase: LDL76_05750, LDL76_06710.
  Uroporphyrinogen III <=> Precorrin 2. 2 S-Adenosyl-L-methionine + Uroporphyrinogen III <=> 2 S-Adenosyl-L-homocysteine + Precorrin 2 (R03194, EC 2.1.1.107). Catalysed by uroporphyrin-III C-methyltransferase: cobA (LDL76_08335).
  3-Phospho-D-glycerate <=> 3-Phosphonooxypyruvate. 3-Phospho-D-glycerate + NAD+ <=> 3-Phosphonooxypyruvate + NADH + H+ (R01513, EC 1.1.1.95). Catalysed by D-3-phosphoglycerate dehydrogenase / 2-oxoglutarate reductase: LDL76_04180, LDL76_13785, serA (LDL76_17005).
  Glycerone phosphate <=> Methylglyoxal. Glycerone phosphate <=> Methylglyoxal + Orthophosphate (R01016, EC 4.2.3.3). Catalysed by methylglyoxal synthase: LDL76_14415.
  D-Ribose 5-phosphate <=> 5-Phospho-alpha-D-ribose 1-diphosphate. ATP + D-Ribose 5-phosphate <=> AMP + 5-Phospho-alpha-D-ribose 1-diphosphate (R01049, EC 2.7.6.1). Catalysed by ribose-phosphate pyrophosphokinase: LDL76_04230, LDL76_13020.
  D-Lysine <=> 6-Amino-2-oxohexanoate. D-Lysine + 2-Oxo acid <=> 6-Amino-2-oxohexanoate + D-Amino acid (R02851, EC 2.6.1.21). Catalysed by D-alanine transaminase: LDL76_11050.
  L-Serine <=> O-Acetyl-L-serine. L-Serine + Acetyl-CoA <=> O-Acetyl-L-serine + CoA (R00586, EC 2.3.1.30). Catalysed by serine O-acetyltransferase: LDL76_14705.
  L-Serine <=> 5,10-Methylenetetrahydromethanopterin. L-Serine + 5,6,7,8-Tetrahydromethanopterin <=> 5,10-Methylenetetrahydromethanopterin + Glycine + H2O (R09099, EC 2.1.2.1). Catalysed by glycine hydroxymethyltransferase: LDL76_10905.
  2-Phospho-D-glycerate <=> 3-Phospho-D-glycerate (R01518, EC 5.4.2.12). Catalysed by 2,3-bisphosphoglycerate-independent phosphoglycerate mutase: gpmI (LDL76_09230).
  alpha-D-Glucose 6-phosphate <=> beta-D-Fructose 6-phosphate (R02740, EC 5.3.1.9). Catalysed by glucose-6-phosphate isomerase: pgi.
  Homogentisate <=> 4-Maleylacetoacetate. Homogentisate + Oxygen <=> 4-Maleylacetoacetate (R02519, EC 1.13.11.5). Catalysed by homogentisate 1,2-dioxygenase: LDL76_06180.
  L-Aspartate 4-semialdehyde <=> (2S,4S)-4-Hydroxy-2,3,4,5-tetrahydrodipicolinate. L-Aspartate 4-semialdehyde + Pyruvate <=> (2S,4S)-4-Hydroxy-2,3,4,5-tetrahydrodipicolinate + H2O (R10147, EC 4.3.3.7). Catalysed by 4-hydroxy-tetrahydrodipicolinate synthase: dapA (LDL76_17310).
  3-Hydroxypimeloyl-CoA <=> 3-Oxopimeloyl-CoA. 3-Hydroxypimeloyl-CoA + NAD+ <=> 3-Oxopimeloyl-CoA + NADH + H+ (R05305, EC 1.1.1.35). Catalysed by 3-hydroxyacyl-CoA dehydrogenase: LDL76_11725.
  3-Oxopimeloyl-CoA <=> Glutaryl-CoA. 3-Oxopimeloyl-CoA + CoA <=> Glutaryl-CoA + Acetyl-CoA (R05586, EC 2.3.1.16). Catalysed by acetyl-CoA acyltransferase: LDL76_11715.
  Ammonia <=> L-Glutamine. ATP + L-Glutamate + Ammonia <=> ADP + Orthophosphate + L-Glutamine (R00253, EC 6.3.1.2). Catalysed by glutamine synthetase: LDL76_09940.
  Acrylic acid <=> Acrylamide. Acrylic acid + Ammonia <=> Acrylamide + H2O (R05551, EC 3.5.1.4). Catalysed by amidase: LDL76_11040.
  3'-Phosphoadenylyl sulfate <=> Adenylyl sulfate. 3'-Phosphoadenylyl sulfate + H2O <=> Adenylyl sulfate + Orthophosphate (R00508, EC 3.1.3.7). Catalysed by 3'(2'), 5'-bisphosphate nucleotidase: cysQ (LDL76_16140); bifunctional oligoribonuclease and PAP phosphatase NrnA: LDL76_17030.
  O-Succinyl-L-homoserine + Hydrogen sulfide <=> L-Homocysteine + Succinate (R01288, EC 2.5.1.-). Catalysed by O-succinylhomoserine sulfhydrylase: LDL76_08310.
  Hydrogen sulfide <=> Polysulfide. n Hydrogen sulfide + n Quinone <=> Polysulfide + n Hydroquinone (R10152, EC 1.8.5.4). Catalysed by sulfide:quinone oxidoreductase: LDL76_04460, LDL76_09880.
  Thiosulfate <=> Sulfite. Thiosulfate + Cyanide ion <=> Sulfite + Thiocyanate (R01931, EC 2.8.1.1). Catalysed by thiosulfate sulfurtransferase: LDL76_09845.
  UDP-glucose <=> UDP-glucuronate. UDP-glucose + H2O + 2 NAD+ <=> UDP-glucuronate + 2 NADH + 2 H+ (R00286, EC 1.1.1.22). Catalysed by UDPglucose 6-dehydrogenase: LDL76_16115.
  (R)-Lactate <=> Pyruvate. (R)-Lactate + NAD+ <=> Pyruvate + NADH + H+ (R00704, EC 1.1.1.28). Catalysed by D-lactate dehydrogenase: LDL76_12355.
  Ethanol <=> Acetaldehyde. Ethanol + NADP+ <=> Acetaldehyde + NADPH + H+ (R00746, EC 1.1.1.2). Catalysed by alcohol dehydrogenase (NADP+): LDL76_11840; alcohol dehydrogenase (NADP+): LDL76_17160.
  Ethanol <=> Acetaldehyde. Ethanol + NAD+ <=> Acetaldehyde + NADH + H+ (R00754, EC 1.1.1.1). Catalysed by alcohol dehydrogenase: LDL76_16355.
  D-Fructose 1-phosphate <=> Glycerone phosphate. D-Fructose 1-phosphate <=> Glycerone phosphate + D-Glyceraldehyde (R02568, EC 4.1.2.13). Catalysed by fructose-bisphosphate aldolase, class II: fbaA; fructose-bisphosphate aldolase, class I: LDL76_13050.
  D-Glucose 1-phosphate <=> alpha-D-Glucose. D-Glucose 1-phosphate + H2O <=> alpha-D-Glucose + Orthophosphate (R00947, EC 3.1.3.10). Catalysed by glucose-1-phosphatase: LDL76_17370.
  alpha-D-Glucose <=> beta-D-Glucose (R01602, EC 5.1.3.3). Catalysed by aldose 1-epimerase: LDL76_16625.
  beta-D-Glucose <=> beta-D-Glucose 6-phosphate. ATP + beta-D-Glucose <=> ADP + beta-D-Glucose 6-phosphate (R01600, EC 2.7.1.2). Catalysed by glucokinase: glk (LDL76_07055); glucokinase: LDL76_09555.
  alpha-D-Glucose <=> alpha-D-Glucose 6-phosphate. ATP + alpha-D-Glucose <=> ADP + alpha-D-Glucose 6-phosphate (R01786, EC 2.7.1.2). Catalysed by glucokinase: glk; glucokinase: LDL76_09555.
  D-Glucose 1-phosphate <=> alpha-D-Glucose 6-phosphate (R00959, EC 5.4.2.2). Catalysed by phosphoglucomutase: LDL76_11785.
  Pyridoxamine <=> Pyridoxal. Pyridoxamine + H2O + Oxygen <=> Pyridoxal + Ammonia + Hydrogen peroxide (R01710, EC 1.4.3.5). Catalysed by pyridoxamine 5'-phosphate oxidase: pdxH (LDL76_12165).
  Pyridoxine <=> Pyridoxal. Pyridoxine + Oxygen <=> Pyridoxal + Hydrogen peroxide (R01711, EC 1.4.3.5). Catalysed by pyridoxamine 5'-phosphate oxidase: pdxH.
  L-Homoserine <=> O-Phospho-L-homoserine. ATP + L-Homoserine <=> ADP + O-Phospho-L-homoserine (R01771, EC 2.7.1.39). Catalysed by homoserine kinase: LDL76_15895.
  O-Phospho-L-homoserine <=> L-Threonine. O-Phospho-L-homoserine + H2O <=> L-Threonine + Orthophosphate (R01466, EC 4.2.3.1). Catalysed by threonine synthase: thrC (LDL76_15890).
  L-Threonine <=> Glycine. L-Threonine <=> Glycine + Acetaldehyde (R00751, EC 4.1.2.48). Catalysed by threonine aldolase: LDL76_15110.
  L-Homoserine <=> L-Aspartate 4-semialdehyde. L-Homoserine + NAD+ <=> L-Aspartate 4-semialdehyde + NADH + H+ (R01773, EC 1.1.1.3). Catalysed by bifunctional aspartokinase / homoserine dehydrogenase 1: thrA.
  L-Homoserine <=> L-Aspartate 4-semialdehyde. L-Homoserine + NADP+ <=> L-Aspartate 4-semialdehyde + NADPH + H+ (R01775, EC 1.1.1.3). Catalysed by bifunctional aspartokinase / homoserine dehydrogenase 1: thrA.
  6-Hydroxyhexanoic acid <=> Adipate semialdehyde. 6-Hydroxyhexanoic acid + NADP+ <=> Adipate semialdehyde + NADPH + H+ (R05231, EC 1.1.1.2). Catalysed by alcohol dehydrogenase (NADP+): LDL76_11840.
  LL-2,6-Diaminoheptanedioate <=> meso-2,6-Diaminoheptanedioate (R02735, EC 5.1.1.7). Catalysed by diaminopimelate epimerase: dapF (LDL76_00035).
  meso-2,6-Diaminoheptanedioate <=> L-Lysine. meso-2,6-Diaminoheptanedioate <=> L-Lysine + CO2 (R00451, EC 4.1.1.20). Catalysed by diaminopimelate decarboxylase: LDL76_00580, lysA (LDL76_17205).
  D-Allose 6-phosphate <=> D-Allulose 6-phosphate (R09030, EC 5.3.1.6). Catalysed by ribose 5-phosphate isomerase B: rpiB.
  3-Hydroxy-3-(4-methylpent-3-en-1-yl)glutaryl-CoA <=> 7-Methyl-3-oxo-6-octenoyl-CoA. 3-Hydroxy-3-(4-methylpent-3-en-1-yl)glutaryl-CoA <=> 7-Methyl-3-oxo-6-octenoyl-CoA + Acetate (R08090, EC 4.1.3.4). Catalysed by hydroxymethylglutaryl-CoA lyase: LDL76_00315.
  7-Methyl-3-oxo-6-octenoyl-CoA <=> 5-Methylhex-4-enoyl-CoA + Acetyl-CoA. 7-Methyl-3-oxo-6-octenoyl-CoA + CoA <=> 5-Methylhex-4-enoyl-CoA + Acetyl-CoA (R08091, EC 2.3.1.16). Catalysed by acetyl-CoA acyltransferase: LDL76_11715.
  5-Methyl-3-oxo-4-hexenoyl-CoA <=> 3-Methylcrotonyl-CoA. 5-Methyl-3-oxo-4-hexenoyl-CoA + CoA <=> 3-Methylcrotonyl-CoA + Acetyl-CoA (R08095, EC 2.3.1.16). Catalysed by acetyl-CoA acyltransferase: LDL76_11715.
  O-Phospho-L-serine <=> 3-Phosphonooxypyruvate. O-Phospho-L-serine + 2-Oxoglutarate <=> 3-Phosphonooxypyruvate + L-Glutamate (R04173, EC 2.6.1.52). Catalysed by phosphoserine aminotransferase: serC (LDL76_13790).
  2,3,4,5-Tetrahydrodipicolinate <=> (2S,4S)-4-Hydroxy-2,3,4,5-tetrahydrodipicolinate. 2,3,4,5-Tetrahydrodipicolinate + NAD+ + H2O <=> (2S,4S)-4-Hydroxy-2,3,4,5-tetrahydrodipicolinate + NADH + H+ (R04198, EC 1.17.1.8). Catalysed by 4-hydroxy-tetrahydrodipicolinate reductase: dapB (LDL76_15670).
  2,3,4,5-Tetrahydrodipicolinate <=> (2S,4S)-4-Hydroxy-2,3,4,5-tetrahydrodipicolinate. 2,3,4,5-Tetrahydrodipicolinate + NADP+ + H2O <=> (2S,4S)-4-Hydroxy-2,3,4,5-tetrahydrodipicolinate + NADPH + H+ (R04199, EC 1.17.1.8). Catalysed by 4-hydroxy-tetrahydrodipicolinate reductase: dapB.
  2,3,4,5-Tetrahydrodipicolinate <=> N-Succinyl-2-L-amino-6-oxoheptanedioate. Succinyl-CoA + 2,3,4,5-Tetrahydrodipicolinate + H2O <=> CoA + N-Succinyl-2-L-amino-6-oxoheptanedioate (R04365, EC 2.3.1.117). Catalysed by 2,3,4,5-tetrahydropyridine-2,6-dicarboxylate N-succinyltransferase: LDL76_10805.
  N-Succinyl-LL-2,6-diaminoheptanedioate <=> N-Succinyl-2-L-amino-6-oxoheptanedioate. N-Succinyl-LL-2,6-diaminoheptanedioate + 2-Oxoglutarate <=> N-Succinyl-2-L-amino-6-oxoheptanedioate + L-Glutamate (R04475, EC 2.6.1.17). Catalysed by acetylornithine/N-succinyldiaminopimelate aminotransferase: LDL76_16435, LDL76_17105.
  Chloroacetaldehyde <=> Chloroacetic acid. Chloroacetaldehyde + NAD+ + H2O <=> Chloroacetic acid + NADH + H+ (R05286, EC 1.2.1.3). Catalysed by aldehyde dehydrogenase (NAD+): LDL76_00215.
  Chloroacetic acid <=> Glycolate. Chloroacetic acid + H2O <=> Glycolate + Hydrochloric acid (R05287, EC 3.8.1.2). Catalysed by 2-haloacid dehalogenase: LDL76_12980.
  trans-3-Chloro-2-propene-1-ol <=> trans-3-Chloroallyl aldehyde. trans-3-Chloro-2-propene-1-ol + NAD+ <=> trans-3-Chloroallyl aldehyde + NADH + H+ (R05233, EC 1.1.1.1). Catalysed by alcohol dehydrogenase: LDL76_16355.
  trans-3-Chloroallyl aldehyde <=> trans-3-Chloroacrylic acid. trans-3-Chloroallyl aldehyde + H2O <=> trans-3-Chloroacrylic acid + 2 H+ (R05237, EC 1.2.1.3). Catalysed by aldehyde dehydrogenase (NAD+): LDL76_00215.
  cis-3-Chloro-2-propene-1-ol <=> cis-3-Chloroallyl aldehyde. cis-3-Chloro-2-propene-1-ol + NAD+ <=> cis-3-Chloroallyl aldehyde + NADH + H+ (R05234, EC 1.1.1.1). Catalysed by alcohol dehydrogenase: LDL76_16355.
  cis-3-Chloroallyl aldehyde <=> cis-3-Chloroacrylic acid. cis-3-Chloroallyl aldehyde + H2O <=> cis-3-Chloroacrylic acid + 2 H+ (R05238, EC 1.2.1.3). Catalysed by aldehyde dehydrogenase (NAD+): LDL76_00215.
  Benzoylacetyl-CoA <=> Benzoyl-CoA. Benzoylacetyl-CoA + CoA <=> Benzoyl-CoA + Acetyl-CoA (R05506, EC 2.3.1.16). Catalysed by acetyl-CoA acyltransferase: LDL76_11715.
  1-Hydroxymethylnaphthalene <=> 1-Naphthaldehyde. 1-Hydroxymethylnaphthalene + NAD+ <=> 1-Naphthaldehyde + NADH + H+ (R06917, EC 1.1.1.1). Catalysed by alcohol dehydrogenase: LDL76_16355.
  (2-Naphthyl)methanol <=> 2-Naphthaldehyde. (2-Naphthyl)methanol + NAD+ <=> 2-Naphthaldehyde + NADH + H+ (R06927, EC 1.1.1.1). Catalysed by alcohol dehydrogenase: LDL76_16355.
  2-Phenylacetamide <=> Phenylacetic acid. 2-Phenylacetamide + H2O <=> Phenylacetic acid + Ammonia (R02540, EC 3.5.1.4). Catalysed by amidase: LDL76_11040.
  Benzamide <=> Benzoate. Benzamide + H2O <=> Benzoate + Ammonia (R05590, EC 3.5.1.4). Catalysed by amidase: LDL76_11040.
  Trinitrotoluene <=> 4-Hydroxylamino-2,6-dinitrotoluene. Trinitrotoluene + 2 NADPH + 2 H+ <=> 4-Hydroxylamino-2,6-dinitrotoluene + 2 NADP+ + H2O (R08014, EC 1.-.-.-). Catalysed by N-ethylmaleimide reductase: LDL76_10400, LDL76_14045.
  Trinitrotoluene <=> 4-Hydroxylamino-2,6-dinitrotoluene. Trinitrotoluene + 2 NADH + 2 H+ <=> 4-Hydroxylamino-2,6-dinitrotoluene + 2 NAD+ + H2O (R08017, EC 1.-.-.-). Catalysed by N-ethylmaleimide reductase: LDL76_10400, LDL76_14045.
  Trinitrotoluene <=> 2-Hydroxylamino-4,6-dinitrotoluene. Trinitrotoluene + 2 NADH + 2 H+ <=> 2-Hydroxylamino-4,6-dinitrotoluene + 2 NAD+ + H2O (R08042, EC 1.-.-.-). Catalysed by N-ethylmaleimide reductase: LDL76_10400, LDL76_14045.
  L-Fucose <=> L-Fucono-1,5-lactone. L-Fucose + NAD+ <=> L-Fucono-1,5-lactone + NADH + H+ (R08926, EC 1.1.1.122). Catalysed by D-threo-aldose 1-dehydrogenase: LDL76_15270.
  3,24-Dioxocholest-4-en-26-oyl-CoA <=> 3-Oxochol-4-en-24-oyl-CoA. 3,24-Dioxocholest-4-en-26-oyl-CoA + CoA <=> 3-Oxochol-4-en-24-oyl-CoA + Propanoyl-CoA (R13467, EC 2.3.1.16). Catalysed by acetyl-CoA acyltransferase: LDL76_11715.
  3,22-Dioxochol-4-en-24-oyl-CoA <=> 3-Oxopregnene-20-carboxyl-CoA. 3,22-Dioxochol-4-en-24-oyl-CoA + CoA <=> 3-Oxopregnene-20-carboxyl-CoA + Acetyl-CoA (R13471, EC 2.3.1.16). Catalysed by acetyl-CoA acyltransferase: LDL76_11715.
  3-[(3aS,4S,5R,7aS)-5-Hydroxy-7a-methyl-1-oxooctahydro-1H-inden-4-yl]-3-oxopropanoyl-CoA <=> (3aS,4S,5R,7aS)-5-Hydroxy-7a-methyl-1-oxooctahydro-1H-indene-4-carboxyl-CoA + Acetyl-CoA. 3-[(3aS,4S,5R,7aS)-5-Hydroxy-7a-methyl-1-oxooctahydro-1H-inden-4-yl]-3-oxopropanoyl-CoA + CoA <=> (3aS,4S,5R,7aS)-5-Hydroxy-7a-methyl-1-oxooctahydro-1H-indene-4-carboxyl-CoA + Acetyl-CoA (R13479, EC 2.3.1.16). Catalysed by acetyl-CoA acyltransferase: LDL76_11715.
  9-Carboxy-6-methyl-3,7-dioxononanoyl-CoA <=> 7-Carboxy-4-methyl-5-oxoheptanoyl-CoA. 9-Carboxy-6-methyl-3,7-dioxononanoyl-CoA + CoA <=> 7-Carboxy-4-methyl-5-oxoheptanoyl-CoA + Acetyl-CoA (R13483, EC 2.3.1.16). Catalysed by acetyl-CoA acyltransferase: LDL76_11715.

[Other genes on the map]
  LDL76_06810: 2Fe-2S iron-sulfur cluster binding domain-containing protein [K04755]

Name of this pathway: Microbial metabolism in diverse environments - Salegentibacter mishustinae
KEGG pathway smis01120

[Modules complete in this genome]
  Pentose phosphate pathway, non-oxidative phase, fructose-6P => ribose-5P (M00007)
  Phosphate acetyltransferase-acetate kinase pathway, acetyl-CoA => acetate (M00579)
  CAM (Crassulacean acid metabolism), dark (M00168)
